212042.8 (emmamglass/PATHGENN): Aminoacyl-tRNA biosynthesis
Organism: Anaplasma phagocytophilum str. HZ
21 reactions and 24 genes.
The model file names no subsystems; reactions are grouped by the subsystem or pathway that their identifiers have in BiGG, VMH, KEGG or MetaCyc, so a group may be only a fragment of its pathway.
The model names genes by KEGG entries, such as aph:APH_0607. These are probably homologs, not this organism's own genes.

- L-Lysine + tRNA(Lys) + ATP <=> PPi + AMP + L-Lysyl-tRNA in the cytosol. L-Lysine:tRNALys ligase (AMP-forming) (EC 6.1.1.6), encoded by aph:APH_0607.
- L-Phenylalanine + tRNA(Phe) + ATP <=> L-Phenylalanyl-tRNA(Phe) + PPi + AMP + H+ in the cytosol. L-Phenylalanine:tRNA(Ala) ligase (AMP-forming) (EC 6.1.1.20), encoded by aph:APH_0305 or apy:YYU_00295.
- tRNA(Ser) + ATP + L-Serine <=> L-Seryl-tRNA(Ser) + PPi + AMP + 2 H+ in the cytosol. L-Serine:tRNA(Ser) ligase (AMP-forming) (EC 6.1.1.11), encoded by aph:APH_0427.
- L-Arginine + tRNA(Arg) + ATP <=> L-Arginyl-tRNA + PPi + AMP + H+ in the cytosol. Arginyl-tRNA synthetase (EC 6.1.1.19), encoded by aph:APH_0700.
- tRNA(Pro) + L-Proline + ATP <=> L-Prolyl-tRNA(Pro) + PPi + AMP + 2 H+ in the cytosol. L-Proline:tRNA(Pro) ligase (AMP-forming) (EC 6.1.1.15), encoded by aph:APH_0647.
- tRNA(Tyr) + ATP + L-Tyrosine <=> L-Tyrosyl-tRNA(Tyr) + PPi + AMP + H+ in the cytosol. L-Tyrosine:tRNA(Tyr) ligase (AMP-forming) (EC 6.1.1.1), encoded by aph:APH_1244.
- L-Tryptophan + tRNA(Trp) + ATP <=> L-Tryptophanyl-tRNA(Trp) + PPi + AMP + H+ in the cytosol. L-Tryptophan -tRNA(Trp) ligase (AMP-forming) (EC 6.1.1.2), encoded by aph:APH_0035.
- L-Threonine + tRNA(Thr) + ATP <=> L-Threonyl-tRNA(Thr) + PPi + AMP + 2 H+ in the cytosol. L-Threonine:tRNA(Thr) ligase (AMP-forming) (EC 6.1.1.3), encoded by apy:YYU_05845.
- tRNA(Asp) + ATP + L-Aspartate <=> L-Aspartyl-tRNA(Asp) + PPi + AMP + H+ in the cytosol. Aspartyl-tRNA synthetase (EC 6.1.1.12, 6.1.1.23), encoded by aph:APH_0190.
- tRNA(Gly) + ATP + Glycine <=> Glycyl-tRNA(Gly) + PPi + AMP + H+ in the cytosol. Glycine:tRNA(Gly) ligase (AMP-forming) (EC 6.1.1.14), encoded by aph:APH_0014 or aph:APH_0013.
- L-Valine + tRNA(Val) + ATP <=> L-Valyl-tRNA(Val) + PPi + AMP + H+ in the cytosol. L-Valine:tRNAVal ligase (AMP-forming) (EC 6.1.1.9), encoded by apd:YYY_05725 or aph:APH_1224.
- L-Histidine + tRNA(His) + ATP <=> L-Histidyl-tRNA(His) + PPi + AMP + H+ in the cytosol. Histidyl-tRNA synthetase (EC 6.1.1.21), encoded by aph:APH_0120.
- tRNA(Cys) + ATP + L-Cysteine <=> L-Cysteinyl-tRNA(Cys) + PPi + AMP + H+ in the cytosol. L-Cysteine:tRNA(Cys) ligase (AMP-forming) (EC 6.1.1.16), encoded by aph:APH_0555.
- tRNA(Met) + ATP + L-Methionine <=> PPi + AMP + H+ + L-Methionyl-tRNA in the cytosol. L-Methionine:tRNAMet ligase (AMP-forming) (EC 6.1.1.10), encoded by aph:APH_1079.
- L-Leucine + tRNA(Leu) + ATP <=> L-Leucyl-tRNA + PPi + AMP + H+ in the cytosol. L-Leucine:tRNA(Leu) ligase (AMP-forming) (EC 6.1.1.4), encoded by aph:APH_0534.
- L-Isoleucine + tRNA(Ile) + ATP <=> L-Isoleucyl-tRNA(Ile) + PPi + AMP + H+ in the cytosol. Isoleucyl-tRNA synthetase (EC 6.1.1.5), encoded by gxl:H845_2502 or aph:APH_0796.
- tRNA(Ala) + ATP + L-Alanine <=> L-Alanyl-tRNA + PPi + AMP + H+ in the cytosol. Alanine---Trna Ligase (EC 6.1.1.7), encoded by aph:APH_1059.
- ATP + L-Asparagine + tRNA(Asn) <=> Asn-tRNA(Asn) + PPi + AMP + H+ in the cytosol. L-Asparagine:tRNA(Asn) ligase (AMP-forming) (EC 6.1.1.22), no gene assigned.
- Asn-tRNA(Asn) + ADP + Phosphate + L-Glutamate + 2 H+ <=> Asp-tRNA(Asn) + H2O + ATP + L-Glutamine in the cytosol. Asp-tRNA(Asn):L-glutamine amido-ligase (ADP-forming) (EC 6.3.5.6), encoded by aph:APH_0470 or apy:YYU_05120 or aph:APH_0748.
- Glu-tRNA(Gln) + H2O + ATP + L-Glutamine <=> Gln-tRNA(Gln) + ADP + Phosphate + L-Glutamate + H+ in the cytosol. Glu-Trna(Gln):L-Glutamine Amido-Ligase(Adp-Forming) (EC 6.3.5.7), encoded by aph:APH_0470 or apy:YYU_05120 or aph:APH_0748.
- tRNA(Gln) + ATP + L-Glutamate <=> Glu-tRNA(Gln) + PPi + AMP in the cytosol. L-Glutamate:tRNA(Gln) ligase (AMP-forming) (EC 6.1.1.24), no gene assigned.